Citrate cycle (TCA cycle) in Klebsiella aerogenes
Subsystem of 548.605 (emmamglass/ProbioticsAndWomensHealth), a genome-scale metabolic model of Klebsiella aerogenes. It holds 12 reactions and 29 genes.
The model file names no subsystems; reactions are grouped by the subsystem or pathway that their identifiers have in BiGG, VMH, KEGG or MetaCyc, so a group may be only a fragment of its pathway.
The model names genes by KEGG entries, such as ear:CCG30283. These are probably homologs, not this organism's own genes.

reaction | equation | compartment | EC | gene rule | PMID
rxn33856_c: Fumarate Hydratase | L-Malate <-> H2O + Fumarate | cytosol | 4.2.1.2 | ear:CCG30283 or ccv:CCV52592_0433 or ear:CCG30251 or eae:EAE_18060 | -
rxn30643_c: Complex_II | Succinate + Q <-> QH2 + Fumarate | cytosol | 1.3.5.1 | sdf:ACG33_10775 or lpd:AYR62_15150 or eae:EAE_09235 or eae:EAE_14155 or ear:CCG32191 or ear:CCG32193 or koe:A225_1739 or lhk:LHK_02418 or eae:EAE_09225 or kva:Kvar_3640 or eae:EAE_14160 or ear:CCG30247 | -
rxn28991_c: Succinate Thiokinase | ATP + CoA + Succinate <-> ADP + Phosphate + Succinyl-CoA | cytosol | 6.2.1.5 | cma:Cmaq_1221 or eae:EAE_14180 or eae:EAE_14185 | -
rxn31235_c: 2-oxoacid dehydrogenase family protein | Succinyl-CoA + Dihydrolipoamide-E <-> S-Succinyldihydrolipoamide-E + CoA | cytosol | 2.3.1.61 | eae:EAE_14175 | -
rxn31243_c: 2-oxoglutarate dehydrogenase E1 component, putative / oxoglutarate decarboxylase, putative / alpha-ketoglutaric dehydrogenase, putative | 3-Carboxy-1-hydroxypropyl-ThPP + Enzyme N6-(lipoyl)lysine <-> S-Succinyldihydrolipoamide-E + TPP | cytosol | 1.2.4.2 | eae:EAE_14170 | -
rxn31217_c: 2-Oxoglutarate Dehydrogenase E1 Component, Putative / Oxoglutarate Decarboxylase, Putative / Alpha-Ketoglutaric Dehydrogenase, Putative | 2-Oxoglutarate + TPP + H+ -> 3-Carboxy-1-hydroxypropyl-ThPP + CO2 | cytosol | 1.2.4.2 | eae:EAE_14170 | -
rxn34245_c: Malate Dehydrogenase (Nad) | NAD + L-Malate <-> NADH + Oxaloacetate + H+ | cytosol | 1.1.1.299, 1.1.1.37 | eae:EAE_04590 | -
rxn34204_c: Citrate Synthase | H2O + Acetyl-CoA + Oxaloacetate -> CoA + H+ + Citrate | cytosol | 2.3.3.1, 2.3.3.16, 2.3.3.3 | eae:EAE_14145 | -
rxn33231_c: Aconitate Hydratase | Citrate <-> H2O + cis-Aconitate | cytosol | 4.2.1.3, 4.2.1.4 | hyf:DTO96_101282 or eae:EAE_11410 or csj:CSK29544_00139 or ear:CCG31808 or eae:EAE_21330 | -
rxn34304_c: Aconitate Hydratase, Cytoplasmic, Putative / Citrate Hydro-Lyase/Aconitase, Putative | cis-Aconitate + H2O <-> Isocitrate | cytosol | 4.2.1.3 | hyf:DTO96_101282 or eae:EAE_11410 or csj:CSK29544_00139 or ear:CCG31808 or eae:EAE_21330 | -
rxn32171_c: Isocitrate:Nadp+ Oxidoreductase | NADP + Isocitrate <-> NADPH + H+ + Oxalosuccinate | cytosol | 1.1.1.42 | eae:EAE_16590 | -
rxn25051_c: IDH (ambiguous) | Oxalosuccinate + H+ -> CO2 + 2-Oxoglutarate | cytosol | 1.1.1.42, 4.1.1.- | eae:EAE_16590 | -